The Consensus Genome-Scale Metabolic Model of Yeast (hongzhonglu/digital_cell_course): Oxidative phosphorylation
Organism: Saccharomyces cerevisiae S288C
13 reactions and 56 genes.

- ADP [mitochondrion] + 3 H+ [cytoplasm] + phosphate [mitochondrion] -> ATP [mitochondrion] + 2 H+ [mitochondrion] + H2O [mitochondrion]. ATP synthase (EC 3.6.3.14), encoded by ATP8 [Q0080] and ATP6 [Q0085] and OLI1 [Q0130] and ATP1 [YBL099W] and ATP3 [YBR039W] and ATP16 [YDL004W] and ATP5 [YDR298C] and ATP17 [YDR377W] and ATP2 [YJR121W] and ATP7 [YKL016C] and ATP14 [YLR295C] and ATP18 [YML081C-A] and ATP4 [YPL078C] and ATP15 [YPL271W] and TIM11 [YDR322C-A] and ATP20 [YPR020W] and ATP19 [YOL077W-A]. PMID 6223276, 10576729.
- diphosphate + H2O -> H+ + 2 phosphate in the cytoplasm. inorganic diphosphatase (EC 3.6.1.1), encoded by IPP1 [YBR011C]. PMID 8224193.
- diphosphate + H2O -> H+ + 2 phosphate in the mitochondrion. inorganic diphosphatase (EC 3.6.1.1), encoded by PPA2 [YMR267W]. PMID 1648084.
- H+ [cytoplasm] + NADH [cytoplasm] + ubiquinone-6 [mitochondrion] -> NAD [cytoplasm] + ubiquinol-6 [mitochondrion]. NADH dehydrogenase, cytosolic/mitochondrial (EC 1.6.5.9), encoded by NDE2 [YDL085W] or NDE1 [YMR145C]. PMID 9733747.
- H+ + NADH + ubiquinone-6 -> NAD + ubiquinol-6 in the mitochondrion. NADH:ubiquinone oxidoreductase (EC 1.6.5.9), encoded by NDI1 [YML120C].
- 2 ATP [cytoplasm] + H2O [cytoplasm] -> 2 ADP [cytoplasm] + H+ [cytoplasm] + polyphosphate [vacuole]. polyphosphate polymerase, c (EC 2.7.4.1), encoded by VTC4 [YJL012C]. Volatile esters and polyphosphate curation (PR #337)
- H2O + polyphosphate <-> H+ + 2 phosphate in the vacuole. polyphosphate phosphohydrolase, v (EC 3.6.1.10, 3.6.1.11), encoded by PPX1 [YHR201C] or PPN1 [YDR452W]. Volatile esters and polyphosphate curation (PR #337)
- H2O + polyphosphate <-> H+ + 2 phosphate in the mitochondrion. polyphosphate phosphohydrolase, m (EC 3.6.1.10, 3.6.1.11), encoded by PPX1 [YHR201C] or PPN1 [YDR452W]. Volatile esters and polyphosphate curation (PR #337)
- H2O + polyphosphate <-> H+ + 2 phosphate in the nucleus. polyphosphate phosphohydrolase, n (EC 3.6.1.10, 3.6.1.11), encoded by PPX1 [YHR201C] or PPN1 [YDR452W]. Volatile esters and polyphosphate curation (PR #337)
- 2 ferrocytochrome c + hydrogen peroxide -> 2 ferricytochrome c + 2 H2O in the mitochondrion. ferrocytochrome-c:hydrogen-peroxide oxidoreductase (EC 1.11.1.5), encoded by (CYC7 [YEL039C] and CCP1 [YKR066C]) or (CYC1 [YJR048W] and CCP1 [YKR066C]). MetaNetX ID curated (PR #220)
- 2 ferricytochrome c [mitochondrion] + 1.266 H+ [mitochondrion] + ubiquinol-6 [mitochondrion] -> 2 ferrocytochrome c [mitochondrion] + 2.532 H+ [cytoplasm] + ubiquinone-6 [mitochondrion]. ubiquinol:ferricytochrome c reductase (EC 1.10.2.2), encoded by (COB [Q0105] and COR1 [YBL045C] and QCR7 [YDR529C] and RIP1 [YEL024W] and CYC7 [YEL039C] and QCR6 [YFR033C] and QCR9 [YGR183C] and QCR10 [YHR001W-A] and QCR8 [YJL166W] and CYT1 [YOR065W] and QCR2 [YPR191W]) or (COB [Q0105] and COR1 [YBL045C] and QCR7 [YDR529C] and RIP1 [YEL024W] and QCR6 [YFR033C] and QCR9 [YGR183C] and QCR10 [YHR001W-A] and QCR8 [YJL166W] and CYC1 [YJR048W] and CYT1 [YOR065W] and QCR2 [YPR191W]).
- ferrocytochrome c [mitochondrion] + 1.266 H+ [mitochondrion] + 0.25 oxygen [mitochondrion] -> ferricytochrome c [mitochondrion] + 0.633 H+ [cytoplasm] + 0.5 H2O [mitochondrion]. ferrocytochrome-c:oxygen oxidoreductase (EC 1.9.3.1), encoded by (COX1 [Q0045] and COX2 [Q0250] and COX3 [Q0275] and COX9 [YDL067C] and CYC7 [YEL039C] and COX4 [YGL187C] and COX13 [YGL191W] and COX6 [YHR051W] and COX5B [YIL111W] and COX12 [YLR038C] and COX8 [YLR395C] and COX7 [YMR256C]) or (COX1 [Q0045] and COX2 [Q0250] and COX3 [Q0275] and COX9 [YDL067C] and CYC7 [YEL039C] and COX4 [YGL187C] and COX13 [YGL191W] and COX6 [YHR051W] and COX12 [YLR038C] and COX8 [YLR395C] and COX7 [YMR256C] and COX5A [YNL052W]) or (COX1 [Q0045] and COX2 [Q0250] and COX3 [Q0275] and COX9 [YDL067C] and COX4 [YGL187C] and COX13 [YGL191W] and COX6 [YHR051W] and COX5B [YIL111W] and CYC1 [YJR048W] and COX12 [YLR038C] and COX8 [YLR395C] and COX7 [YMR256C]) or (COX1 [Q0045] and COX2 [Q0250] and COX3 [Q0275] and COX9 [YDL067C] and COX4 [YGL187C] and COX13 [YGL191W] and COX6 [YHR051W] and CYC1 [YJR048W] and COX12 [YLR038C] and COX8 [YLR395C] and COX7 [YMR256C] and COX5A [YNL052W]) or (COX1 [Q0045] and COX2 [Q0250] and COX3 [Q0275] and COX9 [YDL067C] and COX23 [YHR116W] and COX20 [YDR231C] and COX18 [YGR062C] and COX16 [YJL003W] and COX11 [YPL132W] and COX19 [YLL018C-A]). PMID 21964735. MetaNetX ID curated (PR #220)
- 2 ferricytochrome c [mitochondrion] + 2 thiosulfate [cytoplasm] <-> 2 ferrocytochrome c [mitochondrion] + tetrathionate [cytoplasm]. thiosulfate:ferricytochrome-c oxidoreductase (EC 1.8.2.2), no gene assigned. added after the Biolog update (PR #149); R00029;tetrathionate_S Source | MetaNetX ID curated (PR #220) | KEGG ID curated (PR #220) | model.S(2597,3743) curated (PR #222) | model.S(2598,3743) curated (PR #222)

Genes: ATP8, ATP6, OLI1, ATP1, ATP3, ATP16, ATP5, ATP17, ATP2, ATP7, ATP14, ATP18, ATP4, ATP15, TIM11, ATP20, ATP19, CYC7, CCP1, CYC1, COX1, COX2, COX3, COX9, COX4, COX13, COX6, COX5B, COX12, COX8, COX7, COX5A, COX23, COX20, COX18, COX16, COX11, COX19, COB, COR1, QCR7, RIP1, QCR6, QCR9, QCR10, QCR8, CYT1, QCR2, IPP1, PPA2, NDE2, NDE1, NDI1, VTC4, PPX1, PPN1